Zeatin biosynthesis in Pseudomonas fluorescens A506
Subsystem of Path2Models BMID000000142766, a genome-scale metabolic model of Pseudomonas fluorescens A506. It holds 1 reaction and 1 gene.
The model assigns no subsystems; reactions are grouped by the KEGG pathway of their KEGG reaction, so a group may be only a fragment of its pathway. Arrows are two-way because the pipeline did not curate directions.

reaction | equation | compartment | EC | gene rule | PMID
delta2-isopentenyl-diphosphate:tRNA isopentenyltransferase | Dimethylallyl diphosphate + polynucleotide <-> diphosphate(3-) + tRNA containing 6-isopentenyladenosine | intracellular | 2.5.1.75, 2.5.1.8 | PflA506_0505 | -